Pathway: Tyrosine metabolism - Vibrio sp. VB16
KEGG pathway viv00350
Organism: Vibrio sp. VB16 (Prokaryotes > Bacteria > other Gammaproteobacteria > Vibrio)
The steps and any description are KEGG's general ones. This genome's genes are matched to them by orthology.
Only part of this genome's gene assignments is listed here.
Class: Metabolism > Amino acid metabolism

Reactions:
L-Tyrosine <=> 3-(4-Hydroxyphenyl)pyruvate. L-Tyrosine + 2-Oxoglutarate <=> 3-(4-Hydroxyphenyl)pyruvate + L-Glutamate (R00734, EC 2.6.1.9). Catalysed by histidinol-phosphate aminotransferase: hisC (IUZ65_010770).
4-Hydroxyphenylacetate => 3,4-Dihydroxyphenylacetate. 4-Hydroxyphenylacetate + Oxygen + NADH + H+ <=> 3,4-Dihydroxyphenylacetate + NAD+ + H2O (R02698, EC 1.14.14.9). Catalysed by flavin reductase (NADH): hpaC (IUZ65_020290).
3-Hydroxyphenylacetate => 3,4-Dihydroxyphenylacetate. 3-Hydroxyphenylacetate + Oxygen + NADH + H+ <=> 3,4-Dihydroxyphenylacetate + NAD+ + H2O (R03299, EC 1.14.14.9). Catalysed by flavin reductase (NADH): hpaC.
3,4-Dihydroxyphenylethyleneglycol <=> 3,4-Dihydroxymandelaldehyde. 3,4-Dihydroxyphenylethyleneglycol + NAD+ <=> 3,4-Dihydroxymandelaldehyde + NADH + H+ (R04880, EC 1.1.1.1). Catalysed by acetaldehyde dehydrogenase / alcohol dehydrogenase: adhE (IUZ65_011390).
